AGORA 1.03 Phascolarctobacterium succinatutens YIT 12067: Heme synthesis
Organism: Phascolarctobacterium succinatutens YIT 12067
5 reactions and 5 genes.

1. Coproporphyrinogen Oxidase (O2 Required) (CPPPGO), EC 1.3.3.3
   Coproporphyrinogen III + 2 H+ + O2 -> 2 CO2 + 2 H2O + Protoporphyrinogen IX  (cytosol)
   Genes: 626939.3.peg.666

2. glutamate-1-semialdehyde aminotransferase (G1SAT), EC 5.4.3.8
   L-Glutamate 1-semialdehyde <-> 5-Amino-4-oxopentanoate  (cytosol)
   Genes: 626939.3.peg.1309

3. Porphobilinogen Synthase (PPBNGS), EC 4.2.1.24
   2 5-Amino-4-oxopentanoate -> 2 H2O + H+ + Porphobilinogen  (cytosol)
   Genes: 626939.3.peg.1308

4. Hydroxymethylbilane Synthase (HMBS), EC 2.5.1.61, 4.3.1.8
   H2O + 4 Porphobilinogen -> Hydroxymethylbilane + 4 Ammonium  (cytosol)
   Genes: 626939.3.peg.1306

5. Uroporphyrinogen-Iii Synthase (UPP3S), EC 4.2.1.75
   Hydroxymethylbilane -> H2O + Uroporphyrinogen III  (cytosol)
   Genes: 626939.3.peg.1307